pyrimidine deoxyribonucleotide phosphorylation in Bacteroides thetaiotaomicron
Subsystem of Generated by homology with MetaCyc database (JunGeng/Microbiota-D3), a genome-scale metabolic model of Bacteroides thetaiotaomicron. It holds 3 reactions and 3 genes.

reaction | equation | compartment | EC | gene rule | PMID
dTDP kinase | ATP + dTDP -> ADP + dTTP | system | 2.7.4.6 | NP_812836.1 or NP_813298.1 | -
dCMP kinase | ATP + dCMP -> ADP + dCDP | system | 2.7.4.25, 2.7.4.14, 2.7.4.13 | NP_810973.1 | -
dCDP kinase | ATP + dCDP -> ADP + dCTP | system | 2.7.4.6 | NP_812836.1 or NP_813298.1 | -

Genes: NP_812836.1, NP_813298.1, NP_810973.1